One subsystem of KBase model GCF_000007905.1, a genome-scale metabolic model of Helicobacter hepaticus ATCC 51449: 4 reactions and 4 genes.
The model file names no subsystems; reactions are grouped by the subsystem or pathway that their identifiers have in BiGG, VMH, KEGG or MetaCyc, so a group may be only a fragment of its pathway.

1. Biotin sulfoxide reductase
   NADPH + H+ + d-biotin d-sulfoxide ⇌ H2O + NADP + BIOT  (cytosol)
   Genes: HH_RS04675

2. 6-Carboxyhexanoyl-CoA:L-alanine C-carboxyhexanoyltransferase (decarboxylating), EC 2.3.1.47
   L-Alanine + H+ + Pimeloyl-CoA → CoA + CO2 + 8-Amino-7-oxononanoate  (cytosol)
   Genes: HH_RS05855

3. S-Adenosyl-L-methionine:8-amino-7-oxononanoate aminotransferase, EC 2.6.1.62
   S-Adenosyl-L-methionine + 8-Amino-7-oxononanoate ⇌ 7-8-Diaminononanoate + S-Adenosyl-4-methylthio-2-oxobutanoate  (cytosol)
   Genes: HH_RS05860

4. 7,8-Diaminononanoate:carbon-dioxide cyclo-ligase, EC 6.3.3.3
   ATP + CO2 + 7-8-Diaminononanoate → ADP + Phosphate + 3 H+ + Dethiobiotin  (cytosol)
   Genes: HH_RS05865

Subsystem: Biotin metabolism